AGORA2 Escherichia coli P0299917 8: Alanine and aspartate metabolism
Organism: Escherichia coli P0299917 8
10 reactions and 13 genes.

1. Alanine Racemase (ALAR), EC 5.1.1.1
   L-alanine <=> D-alanine  (cytosol)
   Genes: 1116054.3.1957.peg or 1116054.3.5008.peg
   Rhea 20252; KEGG R00401; MetaNetX MNXR95693

2. D-alanine--D-alanine ligase (EC 6.3.2.4) (ALAALA)
   2 D-alanine + ATP => ADP + D-Alanyl-D-alanine + H+ + phosphate  (cytosol)
   MetaNetX MNXR614

3. D-Amino acid dehydrogenase (DAAD), EC 1.4.99.1
   D-alanine + FAD + H2O => FADH2 + Ammonium + Pyruvate  (cytosol)
   Genes: ECP02999178_RS10050
   MetaNetX MNXR82105

4. Argininosuccinate Lyase (ARGSL), EC 4.3.2.1
   N(omega)-(L-Arginino)succinate <=> L-arginine + Fumarate  (cytosol)
   Genes: 1116054.3.1917_25.peg or 1116054.3.4916_26.peg
   Rhea 24023; KEGG R01086; MetaNetX MNXR95948

5. Argininosuccinate Synthase (ARGSS), EC 6.3.4.5
   L-aspartate + ATP + L-citrulline => AMP + N(omega)-(L-Arginino)succinate + H+ + Diphosphate  (cytosol)
   Genes: 1116054.3.4102_23.peg
   Rhea 10935; KEGG R01954; MetaNetX MNXR95949

6. Asparagine Synthase (Glutamine-Hydrolysing) (ASNS1), EC 6.3.5.4
   L-aspartate + ATP + L-glutamine + H2O => AMP + L-asparagine + L-glutamate + H+ + Diphosphate  (cytosol)
   Genes: 1116054.3.1277_11.peg
   Rhea 12231; KEGG R00578; MetaNetX MNXR96059

7. L-Asparagine Amidohydrolase / Cyanoamino Acid Metabolism / Nitrogen Metabolism Ec:3.5.1.1 Ec:3.5.1.38 (r0127)
   L-asparagine + H2O => L-aspartate + Ammonium  (cytosol)
   Genes: 1116054.3.2622_16.peg or 1116054.3.3850_15.peg
   MetaNetX MNXR81754

8. asparagine synthetase (ASNS2), EC 6.3.1.1
   L-aspartate + ATP + Ammonium => AMP + L-asparagine + H+ + Diphosphate  (cytosol)
   Genes: 1116054.3.4679.peg
   MetaNetX MNXR81756

9. L-aspartase (ASPT), EC 4.3.1.1
   L-aspartate => Fumarate + Ammonium  (cytosol)
   Genes: ECP02999178_RS25940
   Rhea 16604; KEGG R00490; MetaNetX MNXR96099

10. Aspartate Transaminase (ASPTA), EC 2.6.1.1
   2-Oxoglutarate + L-aspartate <=> L-glutamate + Oxaloacetate  (cytosol)
   Genes: 1116054.3.1634.peg or 1116054.3.5373.peg
   Rhea 21827; KEGG R00355; MetaNetX MNXR96079